Phenylalanine Tyrosine Tryptophan Biosynthesis in Pseudomonas putida KT2440
Subsystem of Pseudomonas putida KT2440 (matthiaskoenig/cy3sbml), a genome-scale metabolic model of Pseudomonas putida KT2440. It holds 20 reactions and 24 genes.

1. 3-deoxy-D-arabino-heptulosonate 7-phosphate synthetase (DDPA), EC 2.5.1.54
   D-Erythrose 4-phosphate + H2O + Phosphoenolpyruvate → 2-Dehydro-3-deoxy-D-arabino-heptonate 7-phosphate + Phosphate  (cytosol)
   Genes: aroF-2 [PP_3080] or aroF-1 [PP_2324]

2. 3-dehydroquinate synthase (DHQS), EC 4.2.3.4
   2-Dehydro-3-deoxy-D-arabino-heptonate 7-phosphate → 3-Dehydroquinate + Phosphate  (cytosol)
   Genes: aroB [PP_5078]

3. 3-dehydroquinate dehydratase, irreversible (DHQTi), EC 4.2.1.10
   3-Dehydroquinate ⇌ 3-Dehydroshikimate + H2O  (cytosol)
   Genes: aroQ-2 [PP_2407] or aroQ-1 [PP_0560] or aroQ-3 [PP_3003]

4. Shikimate dehydrogenase (SHK3Dr), EC 1.1.1.25, 1.1.1.282
   3-Dehydroshikimate + H+ + NADPH ⇌ NADP+ + Shikimate  (cytosol)
   Genes: aroE-2 [PP_3002] or aroE [PP_0074]

5. Shikimate kinase (SHKK), EC 2.7.1.71
   ATP + Shikimate → ADP + H+ + Shikimate 5-phosphate  (cytosol)
   Genes: aroK [PP_5079]

6. 3-phosphoshikimate 1-carboxyvinyltransferase (PSCVT), EC 2.5.1.19
   Phosphoenolpyruvate + Shikimate 5-phosphate ⇌ 5-O-(1-Carboxyvinyl)-3-phosphoshikimate + Phosphate  (cytosol)
   Genes: PP_1770

7. Chorismate synthase (CHORS), EC 4.2.3.5
   5-O-(1-Carboxyvinyl)-3-phosphoshikimate → Chorismate + Phosphate  (cytosol)
   Genes: aroC [PP_1830]

8. Anthranilate synthase (ANS), EC 4.1.3.27
   Chorismate + L-Glutamine → Anthranilate + L-Glutamate + H+ + Pyruvate  (cytosol)
   Genes: trpG [PP_0420] and trpE [PP_0417]

9. Anthranilate phosphoribosyltransferase (ANPRT), EC 2.4.2.18
   Anthranilate + 5-Phospho-alpha-D-ribose 1-diphosphate → Diphosphate + N-(5-Phospho-D-ribosyl)anthranilate  (cytosol)
   Genes: trpD [PP_0421]

10. Phosphoribosylanthranilate isomerase (irreversible) (PRAIi), EC 5.3.1.24
   N-(5-Phospho-D-ribosyl)anthranilate ⇌ 1-(2-Carboxyphenylamino)-1-deoxy-D-ribulose 5-phosphate  (cytosol)
   Genes: trpF [PP_1995]

11. Indole-3-glycerol-phosphate synthase (IGPS), EC 4.1.1.48
   1-(2-Carboxyphenylamino)-1-deoxy-D-ribulose 5-phosphate + H+ → C'-(3-Indolyl)-glycerol 3-phosphate + CO2 + H2O  (cytosol)
   Genes: trpC [PP_0422]

12. Tryptophan synthase (indoleglycerol phosphate) (TRPS1), EC 4.2.1.20
   C'-(3-Indolyl)-glycerol 3-phosphate + L-Serine ⇌ Glyceraldehyde 3-phosphate + H2O + L-Tryptophan  (cytosol)
   Genes: trpB [PP_0083] and trpA [PP_0082]

13. Tryptophan synthase (indoleglycerol phosphate) (TRPS3), EC 4.1.2.8, 4.2.1.20
   C'-(3-Indolyl)-glycerol 3-phosphate ⇌ Glyceraldehyde 3-phosphate + Indole  (cytosol)
   Genes: trpA [PP_0082]

14. Tryptophan synthase (indole) (TRPS2), EC 4.2.1.122, 4.2.1.20
   Indole + L-Serine → H2O + L-Tryptophan  (cytosol)
   Genes: trpB [PP_0083]

15. Phenylalanine transaminase (PHETA1), EC 2.6.1.1, 2.6.1.5, 2.6.1.57
   2-Oxoglutarate + L-Phenylalanine ⇌ L-Glutamate + Phenylpyruvate  (cytosol)
   Genes: tyrB-1 [PP_1972] or tyrB-2 [PP_3590]

16. Chorismate mutase (CHORM), EC 5.4.99.5
   Chorismate → Prephenate  (cytosol)
   Genes: pheA [PP_1769]

17. Prephenate dehydrogenase (PPND), EC 1.3.1.12
   NAD+ + Prephenate → 3-(4-Hydroxyphenyl)pyruvate + CO2 + NADH  (cytosol)
   Genes: PP_1770

18. Prephenate dehydratase (PPNDH), EC 4.2.1.51, 4.2.1.91
   H+ + Prephenate → CO2 + H2O + Phenylpyruvate  (cytosol)
   Genes: pheA [PP_1769]

19. Phenylalanyl-tRNA synthetase (PHETRS), EC 6.1.1.20
   ATP + L-Phenylalanine + TRNA(Phe) → AMP + L-Phenylalanyl-tRNA(Phe) + Diphosphate  (cytosol)
   Genes: pheS [PP_2469] and pheT [PP_2470]

20. Tyrosyl-tRNA synthetase (TYRTRS), EC 6.1.1.1
   ATP + TRNA(Tyr) + L-Tyrosine → AMP + Diphosphate + L-Tyrosyl-tRNA(Tyr)  (cytosol)
   Genes: tyrS [PP_0436]

Genes: trpD, trpG, trpE, pheA, aroC, aroF-2, aroF-1, aroQ-2, aroQ-1, aroQ-3, aroB, trpC, tyrB-1, tyrB-2, pheS, pheT, PP_1770, trpF, aroE-2, aroE, aroK, trpB, trpA, tyrS